AGORA2 Acinetobacter baumannii OIFC099: Glycine, serine, alanine, and threonine metabolism
Organism: Acinetobacter baumannii OIFC099
21 reactions and 27 genes.

reaction | equation | compartment | EC | gene rule | PMID
Aminoacetone:Oxygen Oxidoreductase (Deaminating) (Flavin-Containing) | ammonioacetone + H2O + O2 => Hydrogen peroxide + methylglyoxal + Ammonium | cytosol | 1.4.3.21, 1.4.3.4, 1.4.3.6 | ACIN5099_RS19825 | -
aspartate kinase, irreversible | L-aspartate + ATP => 4-Phospho-L-aspartate + ADP | cytosol | - | 903930.3.547.peg | -
aspartate-semialdehyde dehydrogenase | L-Aspartate 4-semialdehyde + NADP+ + phosphate <=> 4-Phospho-L-aspartate + H+ + NADPH | cytosol | 1.2.1.11 | 903930.3.1937_2.peg | -
choline dehydrogenase | Choline + NAD+ => betaine aldehyde + H+ + NADH | cytosol | 1.1.1.-, 1.1.1.1 | ACIN5099_RS08425 | -
betaine-aldehyde dehydrogenase | betaine aldehyde + H2O + NAD+ => glycine betaine + 2 H+ + NADH | cytosol | 1.2.1.8 | ACIN5099_RS08430 | -
betaine-aldehyde dehydrogenase | betaine aldehyde + H2O + NADP+ => glycine betaine + 2 H+ + NADPH | cytosol | 1.2.1.8 | ACIN5099_RS08430 | -
pro-D[c]:oxygen oxidoreductase (deaminating) | O2 + D-proline => 1-pyrroline-2-carboxylate + Hydrogen peroxide + H+ | cytosol | 1.4.3.3 | ACIN5099_RS15940 | -
glycerate dehydrogenase | H+ + 3-hydroxypyruvate + NADH <=> D-glycerate + NAD+ | cytosol | 1.1.1.29 | ACIN5099_RS05820 | -
Glycerate dehydrogenase (NADP) | H+ + 3-hydroxypyruvate + NADPH <=> D-glycerate + NADP+ | cytosol | 1.1.1.79, 1.1.1.81 | ACIN5099_RS05820 | -
homoserine dehydrogenase (NADH) | L-homoserine + NAD+ <=> L-Aspartate 4-semialdehyde + H+ + NADH | cytosol | 1.1.1.3 | 903930.3.3042.peg or 903930.3.3198.peg | -
homoserine dehydrogenase (NADPH) | L-homoserine + NADP+ <=> L-Aspartate 4-semialdehyde + H+ + NADPH | cytosol | 1.1.1.3 | 903930.3.3042.peg or 903930.3.3198.peg | -
homoserine kinase | ATP + L-homoserine => ADP + H+ + O-phosphonato-L-homoserine(2-) | cytosol | 2.7.1.39 | 903930.3.204_6.peg | -
Threonine Synthase | H2O + O-phosphonato-L-homoserine(2-) => phosphate + L-threonine | cytosol | 4.2.3.1 | 903930.3.3043.peg | -
L-Threonine Deaminase | L-threonine => 2-Oxobutanoate + Ammonium | cytosol | 4.3.1.19 | 903930.3.2632_2.peg or 903930.3.2758_3.peg or 903930.3.3539_1.peg | -
3-Phospho-D-glycerateNAD+ 2-oxidoreductase | 3-Phospho-D-glycerate + NAD+ <=> 3-phosphonatooxypyruvate(3-) + H+ + NADH | cytosol | 1.1.1.95 | ACIN5099_RS05245 | -
Phosphoserine Transaminase | 3-phosphonatooxypyruvate(3-) + L-glutamate => 2-Oxoglutarate + O-Phospho-L-serine | cytosol | 2.6.1.52 | 903930.3.1660_2.peg | -
Phosphoserine Phosphatase (L-Serine) | H2O + O-Phospho-L-serine => phosphate + L-serine | cytosol | 3.1.3.3 | 903930.3.1109_4.peg or 903930.3.1919_4.peg or 903930.3.2_4.peg or 903930.3.2716_4.peg or 903930.3.3557_4.peg | -
Glycine Hydroxymethyltransferase, Reversible | L-serine + 5,6,7,8-Tetrahydrofolate <=> Glycine + H2O + 5,10-Methylenetetrahydrofolate | cytosol | 2.1.2.1 | 903930.3.2549.peg | -
glycine-cleavage complex | Glycine + H+ + Lipoylprotein => S-Aminomethyldihydrolipoylprotein + CO2 | cytosol | 1.4.4.2 | ACIN5099_RS23615 or ACIN5099_RS15280 or ACIN5099_RS10560 | -
glycine cleavage complex | S-Aminomethyldihydrolipoylprotein + 5,6,7,8-Tetrahydrofolate => Dihydrolipolprotein + 5,10-Methylenetetrahydrofolate + Ammonium | cytosol | 2.1.2.10 | ACIN5099_RS08280 and unknown gene | -
glycine-cleavage complex | Dihydrolipolprotein + NAD+ => H+ + Lipoylprotein + NADH | cytosol | 1.8.1.4 | ACIN5099_RS21290 or ((ACIN5099_RS15280 or ACIN5099_RS10560 or ACIN5099_RS23615) and ACIN5099_RS08280) or (unknown gene and ACIN5099_RS08280 and unknown gene) | -